A KEGG organism pathway
Organism: Lactobacillus delbrueckii subsp. bulgaricus 2038 (Prokaryotes > Bacteria > Bacilli > Lactobacillus)
Genes are placed on KEGG's reference pathway by orthology. The organism may not use every step.

[Reaction sequence 1]
Step 1: L-Aspartate => 4-Phospho-L-aspartate. ATP + L-Aspartate <=> ADP + 4-Phospho-L-aspartate (R00480, EC 2.7.2.4). Catalysed by aspartate kinase: LBU_0936, LBU_1158.
Step 2: 4-Phospho-L-aspartate => L-Aspartate 4-semialdehyde. L-Aspartate 4-semialdehyde + Orthophosphate + NADP+ <=> 4-Phospho-L-aspartate + NADPH + H+ (R02291, EC 1.2.1.11). Catalysed by aspartate-semialdehyde dehydrogenase: LBU_1157.
Step 3: L-Aspartate 4-semialdehyde <=> L-Homoserine. L-Homoserine + NAD+ <=> L-Aspartate 4-semialdehyde + NADH + H+ (R01773, EC 1.1.1.3). Catalysed by homoserine dehydrogenase: LBU_1159. Alternatively: L-Homoserine + NADP+ <=> L-Aspartate 4-semialdehyde + NADPH + H+ (R01775, EC 1.1.1.3). Catalysed by homoserine dehydrogenase: LBU_1159.
Step 4: L-Homoserine => O-Phospho-L-homoserine. ATP + L-Homoserine <=> ADP + O-Phospho-L-homoserine (R01771, EC 2.7.1.39). Catalysed by homoserine kinase: LBU_1495.
Step 5: O-Phospho-L-homoserine => L-Threonine. O-Phospho-L-homoserine + H2O <=> L-Threonine + Orthophosphate (R01466, EC 4.2.3.1). Catalysed by threonine synthase: LBU_1496.

[Reaction sequence 2 (genes listed for only part of it)]
Step 1: 3-Phospho-D-glycerate <=> 3-Phosphonooxypyruvate. 3-Phospho-D-glycerate + NAD+ <=> 3-Phosphonooxypyruvate + NADH + H+ (R01513, EC 1.1.1.95). Catalysed by D-3-phosphoglycerate dehydrogenase / 2-oxoglutarate reductase: LBU_0880.
Step 2: 3-Phosphonooxypyruvate <=> O-Phospho-L-serine. O-Phospho-L-serine + 2-Oxoglutarate <=> 3-Phosphonooxypyruvate + L-Glutamate (R04173, EC 2.6.1.52). Catalysed by phosphoserine aminotransferase: LBU_0882.
Step 3: O-Phospho-L-serine => L-Serine. Reaction R00582. No gene is listed for this step.

[Further reactions]
  D-Glycerate => 2-Phospho-D-glycerate. D-Glycerate + ATP <=> 2-Phospho-D-glycerate + ADP (R08572, EC 2.7.1.165). Catalysed by glycerate 2-kinase: LBU_0890.
  2-Phospho-D-glycerate <=> 3-Phospho-D-glycerate (R01518, EC 5.4.2.11). Catalysed by 2,3-bisphosphoglycerate-dependent phosphoglycerate mutase: LBU_0185, LBU_1477.

This pathway is Glycine, serine and threonine metabolism - Lactobacillus delbrueckii subsp. bulgaricus 2038.
KEGG pathway ldl00260
Class: Metabolism > Amino acid metabolism

[Modules complete in this genome]
  Threonine biosynthesis, aspartate => homoserine => threonine (M00018)
